Lactobacillus reuteri strain 117w (Tjmoutinho/Lactobacillus): Fatty Acid Degradation
Organism: Limosilactobacillus reuteri
3 reactions and 6 genes.
The model file names no subsystems; reactions are grouped by the subsystem or pathway that their identifiers have in BiGG, VMH, KEGG or MetaCyc, so a group may be only a fragment of its pathway.

1. (S)-3-Hydroxybutanoyl-CoA:NAD+ oxidoreductase, EC 1.1.1.211, 1.1.1.35
   NAD + (S)-3-Hydroxybutyryl-CoA <=> NADH + H+ + Acetoacetyl-CoA  (cytosol)
   Genes: 1598_._323_._peg_._254 or 1598_._323_._peg_._254

2. Acetyl-CoA:acetyl-CoA C-acetyltransferase, EC 2.3.1.9
   2 Acetyl-CoA <=> CoA + Acetoacetyl-CoA  (cytosol)
   Genes: 1598_._323_._peg_._876 or 1598_._323_._peg_._876

3. primary_alcohol:NAD+ oxidoreductase, EC 1.1.1.1, 1.1.1.71
   NAD + 1-Alcohol <=> NADH + H+ + RCHO  (cytosol)
   Genes: 1598_._323_._peg_._1928 or 1598_._323_._peg_._21 or 1598_._323_._peg_._60 or 1598_._323_._peg_._784

Genes: 1598_._323_._peg_._254, 1598_._323_._peg_._876, 1598_._323_._peg_._1928, 1598_._323_._peg_._21, 1598_._323_._peg_._60, 1598_._323_._peg_._784